One subsystem of Lactobacillus curvatus strain MRS6 (Tjmoutinho/Lactobacillus), a genome-scale metabolic model of Latilactobacillus curvatus: 10 reactions and 6 genes.
The model file names no subsystems; reactions are grouped by the subsystem or pathway that their identifiers have in BiGG, VMH, KEGG or MetaCyc, so a group may be only a fragment of its pathway.

- NADP + 5-10-Methylenetetrahydrofolate <=> NADPH + 5-10-Methenyltetrahydrofolate in the cytosol. 5,10-methylenetetrahydrofolate:NADP+ oxidoreductase (EC 1.5.1.5), encoded by 28038__SBML_DOT1SBML_DOT__peg_._1417 and 28038__SBML_DOT1SBML_DOT__peg_._1417.
- H2O + 5-10-Methenyltetrahydrofolate <=> H+ + 10-Formyltetrahydrofolate in the cytosol. 5,10-Methenyltetrahydrofolate 5-hydrolase(decyclizing) (EC 3.5.4.9), encoded by 28038__SBML_DOT1SBML_DOT__peg_._1141 or (28038__SBML_DOT1SBML_DOT__peg_._1417 and 28038__SBML_DOT1SBML_DOT__peg_._1417).
- ATP + Formate + Tetrahydrofolate <=> ADP + Phosphate + 10-Formyltetrahydrofolate in the cytosol. Formate:tetrahydrofolate ligase (ADP-forming) (EC 6.3.4.3), encoded by 28038__SBML_DOT1SBML_DOT__peg_._1141.
- 2 H+ + Tetrahydrofolate + N-Formyl-GAR <=> H2O + 5-10-Methenyltetrahydrofolate + GAR in the cytosol. rxn03005 (EC 2.1.2.2), encoded by 28038__SBML_DOT1SBML_DOT__peg_._1429.
- H2O + 5-10-Methenyltetrahydrofolate <=> H+ + 5-Formyltetrahydrofolate in the cytosol. S-Aminomethyldihydrolipoylprotein:(6S)-tetrahydrofolate aminomethyltransferase (ammonia-forming) (EC 2.1.2.10), encoded by 28038__SBML_DOT1SBML_DOT__peg_._1429.
- L-Glutamate + 5-Formyltetrahydrofolate <=> H+ + Tetrahydrofolate + N-Formyl-L-glutamate in the cytosol. 5-Formyltetrahydrofolate:L-glutamate N-formiminotransferase (EC 2.1.2.5), encoded by 28038__SBML_DOT1SBML_DOT__peg_._1404.
- NADP + Tetrahydrofolate <=> NADPH + H+ + Dihydrofolate in the cytosol. 5,6,7,8-Tetrahydrofolate:NADP+ oxidoreductase (EC 1.5.1.3), encoded by 28038__SBML_DOT1SBML_DOT__peg_._1195.
- NADP + Dihydrofolate <=> NADPH + H+ + Folate in the cytosol. Dihydrofolate:NADP+ oxidoreductase (EC 1.5.1.3), encoded by 28038__SBML_DOT1SBML_DOT__peg_._1195.
- ATP + 5-Formyltetrahydrofolate => ADP + Phosphate + 5-10-Methenyltetrahydrofolate in the cytosol. 5-Formyltetrahydrofolate cyclo-ligase (ADP-forming) (EC 6.3.3.2), encoded by 28038__SBML_DOT1SBML_DOT__peg_._687.
- NADH + H+ + 5-10-Methylenetetrahydrofolate => NAD + 5-Methyltetrahydrofolate in the cytosol. 5-methyltetrahydrofolate:NAD+ oxidoreductase (EC 1.5.1.20), no gene assigned.

Genes: 28038__SBML_DOT1SBML_DOT__peg_._1417, 28038__SBML_DOT1SBML_DOT__peg_._1404, 28038__SBML_DOT1SBML_DOT__peg_._1141, 28038__SBML_DOT1SBML_DOT__peg_._687, 28038__SBML_DOT1SBML_DOT__peg_._1429, 28038__SBML_DOT1SBML_DOT__peg_._1195

Subsystem: One carbon pool by folate